Lysine biosynthesis in alpha proteobacterium HIMB5
Subsystem of Path2Models BMID000000142734, a genome-scale metabolic model of alpha proteobacterium HIMB5. It holds 13 reactions and 12 genes.
The model assigns no subsystems; reactions are grouped by the KEGG pathway of their KEGG reaction, so a group may be only a fragment of its pathway. Arrows are two-way because the pipeline did not curate directions.

- ATP + L-aspartate(1-) ⇌ 4-phosphonato-L-aspartic acid(2-) + ADP in the intracellular. ATP:L-aspartate 4-phosphotransferase (EC 2.7.2.4), encoded by HIMB5_00011450.
- H(+) + 4-phosphonato-L-aspartic acid(2-) + NADPH ⇌ L-aspartate 4-semialdehyde + NADP(+) + phosphate in the intracellular. L-Aspartate-4-semialdehyde:NADP+ oxidoreductase (phosphorylating) (EC 1.2.1.11), encoded by HIMB5_00000100.
- H(+) + NADH(2-) + L-aspartate 4-semialdehyde ⇌ L-homoserine zwitterion + NAD(+) in the intracellular. L-Homoserine:NAD+ oxidoreductase (EC 1.1.1.3), encoded by HIMB5_00006830.
- H(+) + L-aspartate 4-semialdehyde + NADPH ⇌ L-homoserine zwitterion + NADP(+) in the intracellular. L-homoserine:NADP+ oxidoreductase (EC 1.1.1.3), encoded by HIMB5_00006830.
- H(+) + NADPH + (S)-2,3-dihydrodipicolinate ⇌ (S)-2,3,4,5-tetrahydrodipicolinate(2-) + NADP(+) in the intracellular. 2,3,4,5-Tetrahydrodipicolinate:NADP+ oxidoreductase (EC 1.3.1.26), encoded by HIMB5_00013510.
- H(+) + NADH(2-) + (S)-2,3-dihydrodipicolinate ⇌ (S)-2,3,4,5-tetrahydrodipicolinate(2-) + NAD(+) in the intracellular. 2,3,4,5-Tetrahydrodipicolinate:NAD+ oxidoreductase (EC 1.3.1.26), encoded by HIMB5_00013510.
- H2O + (S)-2,3,4,5-tetrahydrodipicolinate(2-) + succinyl-CoA(5-) ⇌ CoA + L-2-succinylamino-6-oxoheptanedioate(3-) in the intracellular. Succinyl-CoA:2,3,4,5-tetrahydropyridine-2,6-dicarboxylate N-succinyltransferase (EC 2.3.1.117), encoded by HIMB5_00012440.
- L-2-succinylamino-6-oxoheptanedioate(3-) + L-glutamate ⇌ N-(3-carboxylatopropionyl)-LL-2,6-diaminopimelate(2-) + 2-oxoglutarate in the intracellular. N-Succinyl-L-2,6-diaminoheptanedioate:2-oxoglutarate amino-transferase (EC 2.6.1.17), encoded by HIMB5_00011590.
- succinate(2-) + (2S,6S)-2,6-diaminopimelic acid dizwitterion ⇌ N-(3-carboxylatopropionyl)-LL-2,6-diaminopimelate(2-) + H2O in the intracellular. N-Succinyl-LL-2,6-diaminoheptanedioate amidohydrolase (EC 3.5.1.18), encoded by HIMB5_00012450.
- pyruvate + L-aspartate 4-semialdehyde ⇌ H(+) + H2O + (4S)-4-hydroxy-2,3,4,5-tetrahydro-(2S)-dipicolinate in the intracellular. L-aspartate-4-semialdehyde hydro-lyase [adding pyruvate and cyclizing; (2S,4S)-4-hydroxy-2,3,4,5-tetrahydrodipicolinate-forming] (EC 4.3.3.-, 4.3.3.7), encoded by HIMB5_00000810 or HIMB5_00007190.
- (2S,6S)-2,6-diaminopimelic acid dizwitterion ⇌ meso-2,6-diaminopimelic acid dizwitterion in the intracellular. LL-2,6-Diaminoheptanedioate 2-epimerase (EC 5.1.1.7), encoded by HIMB5_00014650.
- H(+) + meso-2,6-diaminopimelic acid dizwitterion ⇌ CO(2) + L-lysinium(1+) in the intracellular. meso-2,6-diaminoheptanedioate carboxy-lyase (L-lysine-forming) (EC 4.1.1.20), encoded by HIMB5_00013040.
- H2O + but-1-ene-1,2,4-tricarboxylate ⇌ (2R)-homocitrate in the intracellular. 2-Hydroxybutane-1,2,4-tricarboxylate hydro-lyase (EC 4.2.1.114, 4.2.1.36, 4.2.1.79), encoded by HIMB5_00009640.